One subsystem of . (ModelSEED/MicrobiomeNotebooks), a genome-scale metabolic model of Phocaeicola coprophilus DSM 18228 = JCM 13818: 6 reactions and 5 genes.
The model file names no subsystems; reactions are grouped by the subsystem or pathway that their identifiers have in BiGG, VMH, KEGG or MetaCyc, so a group may be only a fragment of its pathway.

1. UDP-N-acetylmuramoyl-L-alanyl-D-glutamyl-L-lysine:alanyl-D-alanine, EC 6.3.2.10
   ATP + Ala-Ala + UDP-N-acetylmuramoyl-L-alanyl-gamma-D-glutamyl-L-lysine => ADP + Phosphate + H+ + UDPMurAc(oyl-L-Ala-D-gamma-Glu-L-Lys-D-Ala-D-Ala)  (cytosol)
   Genes: BCCKNC_03460 or BCCKNC_07430

2. UDPMurAc(oyl-L-Ala-D-gamma-Glu-L-Lys-D-Ala-D-Ala):undecaprenyl-phosphate phospho-N-acetylmuramoyl-pentapeptide-transferase, EC 2.7.8.13
   Undecaprenylphosphate + UDPMurAc(oyl-L-Ala-D-gamma-Glu-L-Lys-D-Ala-D-Ala) <=> UMP + MurAc(oyl-L-Ala-D-gamma-Glu-L-Lys-D-Ala-D-Ala)-diphospho- undecaprenol  (cytosol)
   Genes: BCCKNC_03110

3. UDP-N-acetylmuramoyl-L-alanyl-gamma-D-glutamyl-meso-2,6-diaminopimeloyl-D-alanyl-D-alanine:undecaprenyl-phosphate phospho-N-acetylmuramoyl-pentapeptide-transferase, EC 2.7.8.13
   Undecaprenylphosphate + UDP-N-acetylmuramoyl-L-alanyl-D-glutamyl-6-carboxy-L-lysyl-D-alanyl- D-alanine <=> UMP + Undecaprenyl-diphospho-N-acetylmuramoyl-L-alanyl-D-glutamyl-meso-2-6-diaminopimeloyl-D-alanyl-D-alanine  (cytosol)
   Genes: BCCKNC_03110

4. UDP-N-acetyl-D-glucosamine:undecaprenyl-diphospho-N-acetylmuramoyl-L-alanyl-gamma-D-glutamyl-meso-2,6-diaminopimeloyl-D-alanyl-D-alanine 4-beta-N-acetylglucosaminlytransferase, EC 2.4.1.227
   UDP-N-acetylglucosamine + Undecaprenyl-diphospho-N-acetylmuramoyl-L-alanyl-D-glutamyl-meso-2-6-diaminopimeloyl-D-alanyl-D-alanine <=> UDP + Undecaprenyl-diphospho-N-acetylmuramoyl--N-acetylglucosamine-L-ala-D-glu-meso-2-6-diaminopimeloyl-D-ala-D-ala  (cytosol)
   Genes: BCCKNC_03125

5. UDP-N-acetyl-D-glucosamine:N-acetyl-alpha-D-muramyl(oyl-L-Ala-gamma-D-Glu-L-Lys-D-Ala-D-Ala)-diphosphoundecaprenol 4-beta-N-acetylglucosaminlytransferase, EC 2.4.1.227
   UDP-N-acetylglucosamine + MurAc(oyl-L-Ala-D-gamma-Glu-L-Lys-D-Ala-D-Ala)-diphospho- undecaprenol <=> UDP + Undecaprenyl-diphospho-N-acetylmuramoyl-(N-acetylglucosamine)-L-alanyl-gamma-D-glutamyl-L-lysyl-D-alanyl-D-alanine  (cytosol)
   Genes: BCCKNC_03125

6. Undecaprenyl-diphosphate phosphohydrolase, EC 3.6.1.27
   H2O + Bactoprenyl diphosphate => Phosphate + 2 H+ + Undecaprenylphosphate  (cytosol)
   Genes: BCCKNC_04475

Genes: BCCKNC_03125, BCCKNC_03110, BCCKNC_03460, BCCKNC_07430, BCCKNC_04475

Subsystem: Peptidoglycan biosynthesis